Pathway: Pyrimidine metabolism - Enterococcus faecalis 7L76
KEGG pathway ene00240
Organism: Enterococcus faecalis 7L76 (Prokaryotes > Bacteria > Bacilli > Enterococcus)
Derived from the reference map by orthology, which does not show that the pathway is active here.
Class: Metabolism > Nucleotide metabolism

## Pyrimidine ribonucleotide biosynthesis, UMP => UDP/UTP,CDP/CTP (module M00052, complete in this genome)
1) UMP <=> UDP. ATP + UMP <=> ADP + UDP (R00158, EC 2.7.4.22). Catalysed by uridylate kinase: ENT_16100.
2) UDP <=> UTP. ATP + UDP <=> ADP + UTP (R00156, EC 2.7.4.6). Catalysed by nucleoside-diphosphate kinase: ENT_30610.
3) UTP => CTP. ATP + UTP + Ammonia <=> ADP + Orthophosphate + CTP (R00571, EC 6.3.4.2). Catalysed by CTP synthase: ENT_05720. Alternatively: ATP + UTP + L-Glutamine + H2O <=> ADP + Orthophosphate + CTP + L-Glutamate (R00573, EC 6.3.4.2). Catalysed by CTP synthase: ENT_05720.
4) CTP <=> CDP. ATP + CDP <=> ADP + CTP (R00570, EC 2.7.4.6). Catalysed by nucleoside-diphosphate kinase: ENT_30610.

## De novo pyrimidine biosynthesis, glutamine (+ PRPP) => UMP (module M00051, partly present)
1) L-Glutamine => Carbamoyl phosphate. 2 ATP + L-Glutamine + HCO3- + H2O <=> 2 ADP + Orthophosphate + L-Glutamate + Carbamoyl phosphate (R00575, EC 6.3.5.5). Catalysed by carbamoyl-phosphate synthase large subunit: ENT_11230, ENT_11240.
2) Carbamoyl phosphate => N-Carbamoyl-L-aspartate. Carbamoyl phosphate + L-Aspartate <=> Orthophosphate + N-Carbamoyl-L-aspartate (R01397, EC 2.1.3.2). Catalysed by aspartate carbamoyltransferase catalytic subunit: ENT_11270.
3) N-Carbamoyl-L-aspartate <=> (S)-Dihydroorotate. (S)-Dihydroorotate + H2O <=> N-Carbamoyl-L-aspartate (R01993, EC 3.5.2.3). Catalysed by dihydroorotase: ENT_11260, ENT_22550.
4) (S)-Dihydroorotate <=> Orotate. (S)-Dihydroorotate + NAD+ <=> Orotate + H+ + NADH (R01869, EC 1.3.1.14). Catalysed by dihydroorotate dehydrogenase electron transfer subunit: ENT_11220; dihydroorotate dehydrogenase (NAD+) catalytic subunit: ENT_11210.
5) Orotate + 5-Phospho-alpha-D-ribose 1-diphosphate <=> Orotidine 5'-phosphate. Orotidine 5'-phosphate + Diphosphate <=> Orotate + 5-Phospho-alpha-D-ribose 1-diphosphate (R01870, EC 2.4.2.10). Catalysed by orotate phosphoribosyltransferase: ENT_11190.
6) Orotidine 5'-phosphate => UMP. Orotidine 5'-phosphate <=> UMP + CO2 (R00965, EC 4.1.1.23). Catalysed by orotidine-5'-phosphate decarboxylase: ENT_11200.

## Pyrimidine deoxyribonucleotide biosynthesis, UDP => dTTP (module M00938, partly present)
1) UDP => dUDP. dUDP + Thioredoxin disulfide + H2O <=> Thioredoxin + UDP (R02018, EC 1.17.4.1). Catalysed by ribonucleoside-diphosphate reductase beta chain: ENT_25200.
2) dUDP <=> dUTP. ATP + dUDP <=> ADP + dUTP (R02331, EC 2.7.4.6). Catalysed by nucleoside-diphosphate kinase: ENT_30610.
3) dUTP => dUMP. dUTP + H2O <=> dUMP + Diphosphate (R02100, EC 3.6.1.23). Catalysed by dUTP diphosphatase: ENT_00980.
4) dUMP => dTMP. dUMP + 5,10-Methylenetetrahydrofolate <=> Dihydrofolate + dTMP (R02101, EC 2.1.1.45). Catalysed by thymidylate synthase: ENT_09670.
5) dTMP => dTDP. Reaction R02094. No gene is listed for this step.
6) dTDP <=> dTTP. ATP + dTDP <=> ADP + dTTP (R02093, EC 2.7.4.6). Catalysed by nucleoside-diphosphate kinase: ENT_30610.

## Deoxyribonucleotide biosynthesis, ADP/GDP/CDP/UDP => dATP/dGTP/dCTP/dUTP (module M00053, partly present)
1) ADP => dADP. dADP + Thioredoxin disulfide + H2O <=> Thioredoxin + ADP (R02017, EC 1.17.4.1). Catalysed by ribonucleoside-diphosphate reductase beta chain: ENT_25200.
2) dADP => dATP. ATP + dADP <=> ADP + dATP (R01137, EC 2.7.4.6). Catalysed by nucleoside-diphosphate kinase: ENT_30610.
3) New starting compound: GDP => dGDP. dGDP + Thioredoxin disulfide + H2O <=> GDP + Thioredoxin (R02019, EC 1.17.4.1). Catalysed by ribonucleoside-diphosphate reductase beta chain: ENT_25200.
4) dGDP => dGTP. ATP + dGDP <=> ADP + dGTP (R01857, EC 2.7.4.6). Catalysed by nucleoside-diphosphate kinase: ENT_30610.
5) New starting compound: CDP => dCDP. dCDP + Thioredoxin disulfide + H2O <=> Thioredoxin + CDP (R02024, EC 1.17.4.1). Catalysed by ribonucleoside-diphosphate reductase beta chain: ENT_25200.
6) dCDP <=> dCTP. ATP + dCDP <=> ADP + dCTP (R02326, EC 2.7.4.6). Catalysed by nucleoside-diphosphate kinase: ENT_30610.
7) New starting compound: UDP => dUDP. Reaction R02018 (ENT_25200), as in step 1 of module M00938.
8) dUDP <=> dUTP. Reaction R02331 (ENT_30610), as in step 2 of module M00938.

## Further reactions
5,6-Dihydrouracil <=> 3-Ureidopropionate. 5,6-Dihydrouracil + H2O <=> 3-Ureidopropionate (R02269, EC 3.5.2.2). Catalysed by dihydropyrimidinase: ENT_17580.
(R)-5,6-Dihydrothymine <=> (R)-3-Ureidoisobutyrate. (R)-5,6-Dihydrothymine + H2O <=> (R)-3-Ureidoisobutyrate (R03055, EC 3.5.2.2). Catalysed by dihydropyrimidinase: ENT_17580.
Uracil => UMP. UMP + Diphosphate <=> Uracil + 5-Phospho-alpha-D-ribose 1-diphosphate (R00966, EC 2.4.2.9). Catalysed by uracil phosphoribosyltransferase: ENT_17280; pyrimidine operon attenuation protein / uracil phosphoribosyltransferase: ENT_11290.
Uridine => UMP. ATP + Uridine <=> ADP + UMP (R00964, EC 2.7.1.48). Catalysed by uridine kinase: ENT_22670.
Uridine => UMP. UTP + Uridine <=> UDP + UMP (R00967). Catalysed by uridine kinase: ENT_22670.
Uridine => UMP. GTP + Uridine <=> GDP + UMP (R00968, EC 2.7.1.48). Catalysed by uridine kinase: ENT_22670.
Uridine => UMP. ITP + Uridine <=> IDP + UMP (R00970). Catalysed by uridine kinase: ENT_22670.
Uridine <=> Uracil. Uridine + Orthophosphate <=> Uracil + alpha-D-Ribose 1-phosphate (R01876, EC 2.4.2.2). Catalysed by pyrimidine-nucleoside phosphorylase: ENT_02460.
Uridine => UMP. dGTP + Uridine <=> dGDP + UMP (R01880). Catalysed by uridine kinase: ENT_22670.
Uridine => UMP. dTTP + Uridine <=> dTDP + UMP (R02097). Catalysed by uridine kinase: ENT_22670.
Uridine => UMP. dCTP + Uridine <=> dCDP + UMP (R02327). Catalysed by uridine kinase: ENT_22670.
Uridine => UMP. dUTP + Uridine <=> dUDP + UMP (R02332). Catalysed by uridine kinase: ENT_22670.
Deoxyuridine => dUMP. ATP + Deoxyuridine <=> ADP + dUMP (R02099, EC 2.7.1.21). Catalysed by thymidine kinase: ENT_17330.
Deoxyuridine <=> Uracil. Deoxyuridine + Orthophosphate <=> Uracil + 2-Deoxy-D-ribose 1-phosphate (R02484, EC 2.4.2.2). Catalysed by pyrimidine-nucleoside phosphorylase: ENT_02460.
Thymidine => dTMP. ATP + Thymidine <=> ADP + dTMP (R01567, EC 2.7.1.21). Catalysed by thymidine kinase: ENT_17330.
Thymidine <=> Thymine + 2-Deoxy-D-ribose 1-phosphate. Thymidine + Orthophosphate <=> Thymine + 2-Deoxy-D-ribose 1-phosphate (R01570, EC 2.4.2.2). Catalysed by pyrimidine-nucleoside phosphorylase: ENT_02460.
dTTP => dTMP. dTTP + H2O <=> dTMP + Diphosphate (R11323, EC 3.6.1.-). Catalysed by nucleoside triphosphate pyrophosphatase: ENT_29070.
UTP => UMP. UTP + H2O <=> UMP + Diphosphate (R00662, EC 3.6.1.-). Catalysed by nucleoside triphosphate pyrophosphatase: ENT_29070.
CTP => CMP. CTP + H2O <=> CMP + Diphosphate (R00515, EC 3.6.1.-). Catalysed by nucleoside triphosphate pyrophosphatase: ENT_29070.
Cytosine <=> Cytidine. Cytidine + Orthophosphate <=> Cytosine + alpha-D-Ribose 1-phosphate (R02296, EC 2.4.2.2). Catalysed by pyrimidine-nucleoside phosphorylase: ENT_02460.
Cytidine => CMP. ATP + Cytidine <=> ADP + CMP (R00513, EC 2.7.1.48). Catalysed by uridine kinase: ENT_22670.
Cytidine => CMP. UTP + Cytidine <=> UDP + CMP (R00516). Catalysed by uridine kinase: ENT_22670.
CMP <=> CDP. ATP + CMP <=> ADP + CDP (R00512, EC 2.7.4.25). Catalysed by CMP/dCMP kinase: ENT_09380.
dCMP => dUMP. dCMP + H2O <=> dUMP + Ammonia (R01663, EC 3.5.4.12). Catalysed by dCMP deaminase: ENT_16610.
dCMP <=> dCDP. ATP + dCMP <=> ADP + dCDP (R01665, EC 2.7.4.25). Catalysed by CMP/dCMP kinase: ENT_09380.
2'-Deoxy-5-hydroxymethylcytidine-5'-diphosphate => 2'-Deoxy-5-hydroxymethylcytidine-5'-triphosphate. 2'-Deoxy-5-hydroxymethylcytidine-5'-diphosphate + ATP <=> 2'-Deoxy-5-hydroxymethylcytidine-5'-triphosphate + ADP (R00139, EC 2.7.4.6). Catalysed by nucleoside-diphosphate kinase: ENT_30610.
Deoxycytidine => Deoxyuridine. Deoxycytidine + H2O <=> Deoxyuridine + Ammonia (R02485, EC 3.5.4.5). Catalysed by cytidine deaminase: ENT_02480.
Cytidine => CMP. GTP + Cytidine <=> GDP + CMP (R00517, EC 2.7.1.48). Catalysed by uridine kinase: ENT_22670.
Cytidine => CMP. dATP + Cytidine <=> dADP + CMP (R01548). Catalysed by uridine kinase: ENT_22670.
Cytidine => Uridine. Cytidine + H2O <=> Uridine + Ammonia (R01878, EC 3.5.4.5). Catalysed by cytidine deaminase: ENT_02480.
Cytidine => CMP. dGTP + Cytidine <=> dGDP + CMP (R02091). Catalysed by uridine kinase: ENT_22670.
Cytidine => CMP. dCTP + Cytidine <=> dCDP + CMP (R02371). Catalysed by uridine kinase: ENT_22670.
Cytidine => CMP. dUTP + Cytidine <=> dUDP + CMP (R02372). Catalysed by uridine kinase: ENT_22670.
2',3'-Cyclic UMP => 3'-UMP. 2',3'-Cyclic UMP + H2O <=> 3'-UMP (R03538, EC 3.1.4.16). Catalysed by 2',3'-cyclic-nucleotide 2'-phosphodiesterase / 3'-nucleotidase: ENT_26690.
3'-UMP => Uridine. 3'-UMP + H2O <=> Uridine + Orthophosphate (R01877, EC 3.1.3.6). Catalysed by 2',3'-cyclic-nucleotide 2'-phosphodiesterase / 3'-nucleotidase: ENT_26690.
2',3'-Cyclic CMP => 3'-CMP. 2',3'-Cyclic CMP + H2O <=> 3'-CMP (R03929, EC 3.1.4.16). Catalysed by 2',3'-cyclic-nucleotide 2'-phosphodiesterase / 3'-nucleotidase: ENT_26690.
3'-CMP => Cytidine. 3'-CMP + H2O <=> Cytidine + Orthophosphate (R02370, EC 3.1.3.6). Catalysed by 2',3'-cyclic-nucleotide 2'-phosphodiesterase / 3'-nucleotidase: ENT_26690.

## Compounds on the reference map, across all species
UDP; DNA; RNA; CMP; CTP; L-Glutamine; UTP; Urea; beta-Alanine; UMP; Uracil; CDP; 5-Phospho-alpha-D-ribose 1-diphosphate; Carbamoyl phosphate; Thymine; Thymidine; 3-Oxopropanoate; dCMP; Orotate; Uridine; (S)-Dihydroorotate; dTDP; dTMP; dUMP; Cytosine; Malonate; 5,6-Dihydrouracil; N-Carbamoyl-L-aspartate; dCTP; dTTP; dUTP; Cytidine; Deoxyuridine; 2-Deoxy-D-ribose 1-phosphate; dCDP; Barbiturate; Deoxycytidine; 3',5'-Cyclic CMP; 3-Hydroxypropanoate; Orotidine 5'-phosphate; Pseudouridine 5'-phosphate; (R)-3-Amino-2-methylpropanoate; dUDP; 3'-UMP; Carbamate; Pseudouridine; Methylmalonate; 2',3'-Cyclic CMP; 2',3'-Cyclic UMP; 5-Methylcytosine; 3-Ureidopropionate; 5-Hydroxymethyldeoxycytidylate; 5-Methylbarbiturate; 3'-CMP; P1,P4-Bis(5'-uridyl) tetraphosphate; 2'-Deoxy-5-hydroxymethylcytidine-5'-diphosphate; 2'-Deoxy-5-hydroxymethylcytidine-5'-triphosphate; 3-Oxo-3-ureidopropanoate; (Z)-3-Ureidoacrylate peracid; (Z)-3-Peroxyaminoacrylate; Aminoacrylate; Ureidoacrylate; 3-Oxo-3-ureidoisobutyrate; (R)-5,6-Dihydrothymine; (R)-3-Ureidoisobutyrate; 3',5'-Cyclic UMP

## Modules complete in this genome
Pyrimidine ribonucleotide biosynthesis, UMP => UDP/UTP,CDP/CTP (M00052)

## Related pathways
Pentose phosphate pathway; Arginine biosynthesis; Alanine, aspartate and glutamate metabolism; Valine, leucine and isoleucine degradation; beta-Alanine metabolism
